One subsystem of iCBI665 (debolina27/UCYN-A-symbiosis-metabolic-modeling), a genome-scale metabolic model of an organism or community that the file does not name: 4 reactions and 4 genes.
The model file names no subsystems; reactions are grouped by the subsystem or pathway that their identifiers have in BiGG, VMH, KEGG or MetaCyc, so a group may be only a fragment of its pathway.

reaction | equation | compartment | EC | gene rule | PMID
UDP-N-acetylmuramoyl-L-alanyl-D-glutamyl-L-lysine:alanyl-D-alanine | Ala-Ala + UDP-N-acetylmuramoyl-L-alanyl-gamma-D-glutamyl-L-lysine + ATP → Phosphate + ADP + UDPMurAc(oyl-L-Ala-D-gamma-Glu-L-Lys-D-Ala-D-Ala) + H+ | cytosol | 6.3.2.10 | UCYN_07770 | -
Undecaprenyl-diphosphate phosphohydrolase | Bactoprenyl diphosphate + H2O → Phosphate + H+ + Undecaprenylphosphate | cytosol | 3.6.1.27 | UCYN_09190 | -
UDPMurAc(oyl-L-Ala-D-gamma-Glu-L-Lys-D-Ala-D-Ala):undecaprenyl- | UDP-N-acetylmuramoyl-L-alanyl-D-glutamyl-6-carboxy-L-lysyl-D-alanyl- D-alanine + Undecaprenylphosphate → UMP + Undecaprenyl-diphospho-N-acetylmuramoyl-L-alanyl-D-glutamyl-meso-2-6-diaminopimeloyl-D-alanyl-D-alanine | cytosol | 2.7.8.13 | UCYN_01270 | -
UDP-N-acetylglucosamine-N-acetylmuramyl-(pentapeptide)pyrophosphoryl-undecaprenol N-acetylglucosamine transferase | UDP-N-acetylglucosamine + Undecaprenyl-diphospho-N-acetylmuramoyl-L-alanyl-D-glutamyl-meso-2-6-diaminopimeloyl-D-alanyl-D-alanine → Undecaprenyl-diphospho-N-acetylmuramoyl--N-acetylglucosamine-L-ala-D-glu-meso-2-6-diaminopimeloyl-D-ala-D-ala + H+ + UDP | cytosol | 2.4.1.227 | UCYN_04430 | -

Subsystem: Peptidoglycan biosynthesis